Biosynthesis of cofactors - Thiomonas arsenitoxydans (part 2 of 2)
KEGG pathway thi01240
Organism: Thiomonas arsenitoxydans (Prokaryotes > Bacteria > Betaproteobacteria > Thiomonas)
Genes are placed on KEGG's reference pathway by orthology. The organism may not use every step.

Riboflavin biosynthesis, plants and bacteria, GTP => riboflavin/FMN/FAD (module M00125, partly present):
Step 6: 5-Amino-6-(1-D-ribitylamino)uracil + L-3,4-Dihydroxybutan-2-one 4-phosphate => 6,7-Dimethyl-8-(D-ribityl)lumazine. 5-Amino-6-(1-D-ribitylamino)uracil + L-3,4-Dihydroxybutan-2-one 4-phosphate <=> 6,7-Dimethyl-8-(D-ribityl)lumazine + 2 H2O + Orthophosphate (R04457, EC 2.5.1.78). Catalysed by 6,7-dimethyl-8-ribityllumazine synthase: ribH (THI_2820).
Step 7: 6,7-Dimethyl-8-(D-ribityl)lumazine => Riboflavin. 2 6,7-Dimethyl-8-(D-ribityl)lumazine <=> Riboflavin + 5-Amino-6-(1-D-ribitylamino)uracil (R00066, EC 2.5.1.9). Catalysed by riboflavin synthase: THI_2816.
Step 8: Riboflavin => FMN. ATP + Riboflavin <=> ADP + FMN (R00549, EC 2.7.1.26). Catalysed by riboflavin kinase / FMN adenylyltransferase: THI_1654.
Step 9: FMN => FAD. ATP + FMN <=> Diphosphate + FAD (R00161, EC 2.7.7.2). Catalysed by riboflavin kinase / FMN adenylyltransferase: THI_1654.

Ubiquinone biosynthesis, prokaryotes, chorismate (+ polyprenyl-PP) => ubiquinol (module M00117, partly present):
Step 1: Chorismate <=> 4-Hydroxybenzoate. 4-Hydroxybenzoate + Pyruvate <=> Chorismate (R01302, EC 4.1.3.40). Catalysed by chorismate lyase: THI_3490; chorismate lyase / 3-hydroxybenzoate synthase: THI_2616.
Step 2: 4-Hydroxybenzoate + all-trans-Polyprenyl diphosphate => 4-Hydroxy-3-polyprenylbenzoate. all-trans-Polyprenyl diphosphate + 4-Hydroxybenzoate <=> 4-Hydroxy-3-polyprenylbenzoate + Diphosphate (R05000, EC 2.5.1.39). Catalysed by 4-hydroxybenzoate polyprenyltransferase: ubiA (THI_1030).
Step 3: 4-Hydroxy-3-polyprenylbenzoate => 2-Polyprenylphenol. 2-Polyprenylphenol + CO2 <=> 4-Hydroxy-3-polyprenylbenzoate (R04985, EC 4.1.1.98). Catalysed by 4-hydroxy-3-polyprenylbenzoate decarboxylase: ubiD (THI_0907); flavin prenyltransferase: ubiX (THI_3034).
Step 4: 2-Polyprenylphenol => 2-Polyprenyl-6-hydroxyphenol. 2-Polyprenylphenol + NADPH + H+ + Oxygen <=> 2-Polyprenyl-6-hydroxyphenol + NADP+ + H2O (R08768, EC 1.14.13.240). Catalysed by 2-polyprenylphenol 6-hydroxylase: THI_3241.
Step 5: 2-Polyprenyl-6-hydroxyphenol => 2-Polyprenyl-6-methoxyphenol. 2-Polyprenyl-6-hydroxyphenol + S-Adenosyl-L-methionine <=> 2-Polyprenyl-6-methoxyphenol + S-Adenosyl-L-homocysteine (R08769, EC 2.1.1.222). Catalysed by 2-polyprenyl-6-hydroxyphenyl methylase / 3-demethylubiquinone-9 3-methyltransferase: ubiG (THI_1914).
Step 6: 2-Polyprenyl-6-methoxyphenol => 2-Methoxy-6-all-trans-polyprenyl-1,4-benzoquinol. Reaction R12658. No gene is listed for this step.
Step 7: 2-Methoxy-6-all-trans-polyprenyl-1,4-benzoquinol => 5-Methoxy-2-methyl-3-(all-trans-polyprenyl)benzene-1,4-diol. S-Adenosyl-L-methionine + 2-Methoxy-6-all-trans-polyprenyl-1,4-benzoquinol <=> S-Adenosyl-L-homocysteine + 5-Methoxy-2-methyl-3-(all-trans-polyprenyl)benzene-1,4-diol (R09737, EC 2.1.1.201). Catalysed by demethylmenaquinone methyltransferase / 2-methoxy-6-polyprenyl-1,4-benzoquinol methylase: ubiE (THI_2554).
Step 8: 5-Methoxy-2-methyl-3-(all-trans-polyprenyl)benzene-1,4-diol => 3-Demethylubiquinol. Reaction R12067. No gene is listed for this step.
Step 9: 3-Demethylubiquinol => Ubiquinol. S-Adenosyl-L-methionine + 3-Demethylubiquinol <=> S-Adenosyl-L-homocysteine + Ubiquinol (R12657, EC 2.1.1.64). Catalysed by 2-polyprenyl-6-hydroxyphenyl methylase / 3-demethylubiquinone-9 3-methyltransferase: ubiG.

NAD biosynthesis, tryptophan => quinolinate => NAD (module M00912, partly present):
Step 1: L-Tryptophan => L-Formylkynurenine. L-Tryptophan + Oxygen <=> L-Formylkynurenine (R00678, EC 1.13.11.11). Catalysed by tryptophan 2,3-dioxygenase: THI_1257.
Step 2: L-Formylkynurenine => L-Kynurenine. L-Formylkynurenine + H2O <=> Formate + L-Kynurenine (R01959, EC 3.5.1.9). Catalysed by arylformamidase: THI_2730, THI_3648; arylformamidase: THI_1259.
Step 3: L-Kynurenine => 3-Hydroxy-L-kynurenine. Reaction R01960. No gene is listed for this step.
Step 4: 3-Hydroxy-L-kynurenine => 3-Hydroxyanthranilate. 3-Hydroxy-L-kynurenine + H2O <=> 3-Hydroxyanthranilate + L-Alanine (R02668, EC 3.7.1.3). Catalysed by kynureninase: THI_1258.
Step 5: 3-Hydroxyanthranilate => 2-Amino-3-carboxymuconate semialdehyde. Reaction R02665. No gene is listed for this step.
Step 6: 2-Amino-3-carboxymuconate semialdehyde => Quinolinate. Quinolinate + H2O <=> 2-Amino-3-carboxymuconate semialdehyde (R04293). Non-enzymatic.
Step 7: Quinolinate => Nicotinate D-ribonucleotide. Reaction R03348 (nadC), as in step 3 of module M00115.
Step 8: Nicotinate D-ribonucleotide => Deamino-NAD+. Reaction R03005 (THI_2744), as in step 4 of module M00115.
Step 9: Deamino-NAD+ => NAD+. Reaction R00189 (THI_1810), as in step 5 of module M00115. Alternatively: Reaction R00257 (nadE), as in step 5 of module M00115.

De novo pyrimidine biosynthesis, glutamine (+ PRPP) => UMP (module M00051, partly present):
Step 1: L-Glutamine => Carbamoyl phosphate. 2 ATP + L-Glutamine + HCO3- + H2O <=> 2 ADP + Orthophosphate + L-Glutamate + Carbamoyl phosphate (R00575, EC 6.3.5.5). Catalysed by carbamoyl-phosphate synthase large subunit: carB (THI_2153); carbamoyl-phosphate synthase small subunit: carA (THI_2155).
Step 2: Carbamoyl phosphate => N-Carbamoyl-L-aspartate. Carbamoyl phosphate + L-Aspartate <=> Orthophosphate + N-Carbamoyl-L-aspartate (R01397, EC 2.1.3.2). Catalysed by aspartate carbamoyltransferase catalytic subunit: pyrB (THI_2948).
Step 3: N-Carbamoyl-L-aspartate => (S)-Dihydroorotate. (S)-Dihydroorotate + H2O <=> N-Carbamoyl-L-aspartate (R01993, EC 3.5.2.3). Catalysed by dihydroorotase: pyrC (THI_0391), THI_2949.
Step 4: (S)-Dihydroorotate => Orotate. (S)-Dihydroorotate + Quinone <=> Orotate + Hydroquinone (R01868, EC 1.3.5.2). Catalysed by dihydroorotate dehydrogenase: pyrD (THI_2688).
Step 5: Orotate + 5-Phospho-alpha-D-ribose 1-diphosphate => Orotidine 5'-phosphate. Orotidine 5'-phosphate + Diphosphate <=> Orotate + 5-Phospho-alpha-D-ribose 1-diphosphate (R01870, EC 2.4.2.10). Catalysed by orotate phosphoribosyltransferase: pyrE (THI_0058).
Step 6: Orotidine 5'-phosphate => UMP. Orotidine 5'-phosphate <=> UMP + CO2 (R00965, EC 4.1.1.23). Catalysed by orotidine-5'-phosphate decarboxylase: THI_3230.

Thiamine biosynthesis, prokaryotes, AIR (+ DXP/glycine) => TMP/TPP (module M00895, partly present):
Step 1: Sulfur-carrier protein => Adenylyl-[sulfur-carrier protein]. Reaction R07459. No gene is listed for this step.
Step 2: Adenylyl-[sulfur-carrier protein] => Thiocarboxy-[sulfur-carrier protein]. Reaction R07461. No gene is listed for this step.
Step 3: New starting compound: Glycine => Iminoglycine. Glycine + Oxygen <=> Iminoglycine + Hydrogen peroxide (R07463, EC 1.4.3.19). Catalysed by glycine oxidase: THI_1583.
Step 4: 1-Deoxy-D-xylulose 5-phosphate + Iminoglycine + Thiocarboxy-[sulfur-carrier protein] => 2-[(2R,5Z)-2-Carboxy-4-methylthiazol-5(2H)-ylidene]ethyl phosphate. 1-Deoxy-D-xylulose 5-phosphate + Iminoglycine + Thiocarboxy-[sulfur-carrier protein] <=> 2-[(2R,5Z)-2-Carboxy-4-methylthiazol-5(2H)-ylidene]ethyl phosphate + Sulfur-carrier protein + 2 H2O (R10247, EC 2.8.1.10). Catalysed by thiazole synthase: thiG (THI_1585).
Step 5: 2-[(2R,5Z)-2-Carboxy-4-methylthiazol-5(2H)-ylidene]ethyl phosphate => 2-(2-Carboxy-4-methylthiazol-5-yl)ethyl phosphate. Reaction R09977. No gene is listed for this step.
Step 6: New starting compound: Aminoimidazole ribotide => 4-Amino-2-methyl-5-(phosphooxymethyl)pyrimidine. Aminoimidazole ribotide + S-Adenosyl-L-methionine <=> 4-Amino-2-methyl-5-(phosphooxymethyl)pyrimidine + 5'-Deoxyadenosine + L-Methionine + Formate + CO (R03472, EC 4.1.99.17). Catalysed by phosphomethylpyrimidine synthase: thiC (THI_1582).
Step 7: 4-Amino-2-methyl-5-(phosphooxymethyl)pyrimidine => 4-Amino-5-hydroxymethyl-2-methylpyrimidine diphosphate. ATP + 4-Amino-2-methyl-5-(phosphooxymethyl)pyrimidine <=> ADP + 4-Amino-5-hydroxymethyl-2-methylpyrimidine diphosphate (R04509, EC 2.7.4.7). Catalysed by hydroxymethylpyrimidine/phosphomethylpyrimidine kinase: thiD (THI_2749), THI_2937; hydroxymethylpyrimidine kinase / phosphomethylpyrimidine kinase / thiamine-phosphate diphosphorylase: THI_1602.
Step 8: 4-Amino-5-hydroxymethyl-2-methylpyrimidine diphosphate + 2-(2-Carboxy-4-methylthiazol-5-yl)ethyl phosphate => Thiamin monophosphate. 4-Amino-5-hydroxymethyl-2-methylpyrimidine diphosphate + 2-(2-Carboxy-4-methylthiazol-5-yl)ethyl phosphate <=> Thiamin monophosphate + Diphosphate + CO2 (R10712, EC 2.5.1.3). Catalysed by thiamine-phosphate pyrophosphorylase: THI_2748; hydroxymethylpyrimidine kinase / phosphomethylpyrimidine kinase / thiamine-phosphate diphosphorylase: THI_1602.
Step 9: Thiamin monophosphate => Thiamin diphosphate. ATP + Thiamin monophosphate <=> ADP + Thiamin diphosphate (R00617, EC 2.7.4.16). Catalysed by thiamine-monophosphate kinase: thiL (THI_0114).

Pyridoxal phosphate biosynthesis, erythrose-4P => pyridoxal-P (module M00124, partly present):
Step 1: D-Erythrose 4-phosphate <=> 4-Phospho-D-erythronate. Reaction R01825. No gene is listed for this step.
Step 2: 4-Phospho-D-erythronate <=> 2-Oxo-3-hydroxy-4-phosphobutanoate. Reaction R04210. No gene is listed for this step.
Step 3: 2-Oxo-3-hydroxy-4-phosphobutanoate <=> O-Phospho-4-hydroxy-L-threonine. O-Phospho-4-hydroxy-L-threonine + 2-Oxoglutarate <=> 2-Oxo-3-hydroxy-4-phosphobutanoate + L-Glutamate (R05085, EC 2.6.1.52). Catalysed by phosphoserine aminotransferase: THI_1968, serC (THI_2306).
Step 4: O-Phospho-4-hydroxy-L-threonine => 2-Amino-3-oxo-4-phosphonooxybutyrate. O-Phospho-4-hydroxy-L-threonine + NAD+ <=> 2-Amino-3-oxo-4-phosphonooxybutyrate + NADH + H+ (R05681, EC 1.1.1.262). Catalysed by 4-hydroxythreonine-4-phosphate dehydrogenase: THI_1127.
Step 5: 2-Amino-3-oxo-4-phosphonooxybutyrate => 3-Amino-2-oxopropyl phosphate. 2-Amino-3-oxo-4-phosphonooxybutyrate <=> 3-Amino-2-oxopropyl phosphate + CO2 (R07406, EC 1.1.1.262). Catalysed by 4-hydroxythreonine-4-phosphate dehydrogenase: THI_1127.
Step 6: 3-Amino-2-oxopropyl phosphate => Pyridoxine phosphate. 3-Amino-2-oxopropyl phosphate + 1-Deoxy-D-xylulose 5-phosphate <=> Pyridoxine phosphate + Orthophosphate + 2 H2O (R05838, EC 2.6.99.2). Catalysed by pyridoxine 5-phosphate synthase: pdxJ (THI_2766).
Step 7: Pyridoxine phosphate => Pyridoxal phosphate. Pyridoxine phosphate + Oxygen <=> Hydrogen peroxide + Pyridoxal phosphate (R00278, EC 1.4.3.5). Catalysed by pyridoxamine 5'-phosphate oxidase: THI_0900.

C1-unit interconversion, prokaryotes (module M00140, partly present):
Step 1: Tetrahydrofolate => 5,10-Methylenetetrahydrofolate. 5,10-Methylenetetrahydrofolate + Glycine + H2O <=> Tetrahydrofolate + L-Serine (R00945, EC 2.1.2.1). Catalysed by glycine hydroxymethyltransferase: glyA (THI_0910).
Step 2: 5,10-Methylenetetrahydrofolate <=> 5,10-Methenyltetrahydrofolate. 5,10-Methylenetetrahydrofolate + NADP+ <=> 5,10-Methenyltetrahydrofolate + NADPH (R01220, EC 1.5.1.5). Catalysed by methylenetetrahydrofolate dehydrogenase (NADP+) / methenyltetrahydrofolate cyclohydrolase: folD (THI_2684).
Step 3: 5,10-Methenyltetrahydrofolate <=> 10-Formyltetrahydrofolate. 5,10-Methenyltetrahydrofolate + H2O <=> 10-Formyltetrahydrofolate + H+ (R01655, EC 3.5.4.9). Catalysed by methylenetetrahydrofolate dehydrogenase (NADP+) / methenyltetrahydrofolate cyclohydrolase: folD.
Step 4: 10-Formyltetrahydrofolate => Tetrahydrofolate. Reaction R00943. No gene is listed for this step.

Further reactions:
  Uroporphyrinogen III => Precorrin 2. 2 S-Adenosyl-L-methionine + Uroporphyrinogen III <=> 2 S-Adenosyl-L-homocysteine + Precorrin 2 (R03194, EC 2.1.1.107). Catalysed by uroporphyrin-III C-methyltransferase: THI_3140, cobA (THI_3594); uroporphyrin-III C-methyltransferase: THI_2266.
  Sirohydrochlorin => Cobalt-sirohydrochlorin. Sirohydrochlorin + Cobalt ion <=> Cobalt-sirohydrochlorin + 2 H+ (R05807, EC 4.99.1.3). Catalysed by sirohydrochlorin cobaltochelatase: THI_3603.
  Demethylmenaquinol => Menaquinol. Demethylmenaquinol + S-Adenosyl-L-methionine <=> Menaquinol + S-Adenosyl-L-homocysteine (R09736, EC 2.1.1.163). Catalysed by demethylmenaquinone methyltransferase / 2-methoxy-6-polyprenyl-1,4-benzoquinol methylase: ubiE.
  Cob(II)yrinate a,c diamide => Adenosyl cobyrinate a,c diamide. 2 ATP + 2 Cob(II)yrinate a,c diamide + [Reduced NADPH---hemoprotein reductase] <=> 2 Triphosphate + 2 Adenosyl cobyrinate a,c diamide + [Oxidized NADPH---hemoprotein reductase] (R12184, EC 2.5.1.17). Catalysed by cob(I)alamin adenosyltransferase: THI_0802.
  Adenosyl cobyrinate hexaamide => Adenosyl cobinamide. ATP + Adenosyl cobyrinate hexaamide + (R)-1-Aminopropan-2-ol <=> ADP + Orthophosphate + Adenosyl cobinamide (R07302, EC 6.3.1.10). Catalysed by adenosylcobinamide-phosphate synthase: THI_1274.
  Adenosyl cobyrinate hexaamide => Adenosyl cobinamide phosphate. Adenosyl cobyrinate hexaamide + D-1-Aminopropan-2-ol O-phosphate + ATP <=> Adenosyl cobinamide phosphate + ADP + Orthophosphate (R06529, EC 6.3.1.10). Catalysed by adenosylcobinamide-phosphate synthase: THI_1274.
  Coproporphyrin III => Fe-coproporphyrin III. Fe-coproporphyrin III + 2 H+ <=> Coproporphyrin III + Fe2+ (R11329, EC 4.99.1.9). Catalysed by protoporphyrin/coproporphyrin ferrochelatase: hemH.
  D-Glucose 1-phosphate => UDP-glucose. UTP + D-Glucose 1-phosphate <=> Diphosphate + UDP-glucose (R00289, EC 2.7.7.9). Catalysed by UTP--glucose-1-phosphate uridylyltransferase: galU (THI_2228).
  UDP-glucose => UDP-glucuronate. UDP-glucose + H2O + 2 NAD+ <=> UDP-glucuronate + 2 NADH + 2 H+ (R00286, EC 1.1.1.22). Catalysed by UDPglucose 6-dehydrogenase: rkpK (THI_1477).
  8-Amino-7-(carboxyamino)nonanoate => Dethiobiotin. 8-Amino-7-(carboxyamino)nonanoate + ATP <=> Dethiobiotin + ADP + Orthophosphate (R12934, EC 6.3.3.3). Catalysed by dethiobiotin synthetase: bioD.
  Chorismate => 4-Amino-4-deoxychorismate. Chorismate + L-Glutamine <=> 4-Amino-4-deoxychorismate + L-Glutamate (R01716, EC 2.6.1.85). Catalysed by para-aminobenzoate synthetase / 4-amino-4-deoxychorismate lyase: THI_1163.
  4-Amino-4-deoxychorismate => 4-Aminobenzoate. 4-Amino-4-deoxychorismate <=> 4-Aminobenzoate + Pyruvate (R05553, EC 4.1.3.38). Catalysed by para-aminobenzoate synthetase / 4-amino-4-deoxychorismate lyase: THI_1163.
  Phylloquinone => Phylloquinol. Phylloquinone + NADH + H+ <=> Phylloquinol + NAD+ (R03816, EC 1.6.5.2). Catalysed by NAD(P)H dehydrogenase (quinone): wrbA (THI_1579), THI_1684.
  Heme => Heme O. Heme + H2O + trans,trans-Farnesyl diphosphate <=> Heme O + Diphosphate (R07411, EC 2.5.1.141). Catalysed by heme o synthase: THI_2988.
  Heme O => Heme A. Heme O + H2O + 2 Acceptor <=> Heme A + 2 Reduced acceptor (R07412, EC 1.17.99.9). Catalysed by heme a synthase: THI_2989.
  GTP => 7,8-Dihydroneopterin 3'-triphosphate. GTP + H2O <=> 7,8-Dihydroneopterin 3'-triphosphate + Formate (R00424, EC 3.5.4.16). Catalysed by GTP cyclohydrolase IB: THI_1795, THI_2901.
  4-Methyl-5-(2-phosphooxyethyl)thiazole + 4-Amino-5-hydroxymethyl-2-methylpyrimidine diphosphate => Thiamin monophosphate. 4-Amino-5-hydroxymethyl-2-methylpyrimidine diphosphate + 4-Methyl-5-(2-phosphooxyethyl)thiazole <=> Diphosphate + Thiamin monophosphate (R03223, EC 2.5.1.3). Catalysed by thiamine-phosphate pyrophosphorylase: THI_2748; hydroxymethylpyrimidine kinase / phosphomethylpyrimidine kinase / thiamine-phosphate diphosphorylase: THI_1602.
  Menaquinone => Menaquinol. Menaquinone + H+ + NADH <=> Menaquinol + NAD+ (R02964, EC 1.6.5.2). Catalysed by NAD(P)H dehydrogenase (quinone): wrbA, THI_1684.
  NAD+ => NADP+. ATP + NAD+ <=> ADP + NADP+ (R00104, EC 2.7.1.23). Catalysed by NAD+ kinase: nadK (THI_3385).
  Dihydrofolate <=> Folate. Dihydrofolate + NAD+ <=> Folate + NADH + H+ (R02235, EC 1.5.1.3). Catalysed by dihydrofolate reductase: dhfrIII.
  Folate => Tetrahydrofolate. Tetrahydrofolate + 2 NAD+ <=> Folate + 2 NADH + 2 H+ (R00937, EC 1.5.1.3). Catalysed by dihydrofolate reductase: dhfrIII.
  Tetrahydrofolate <=> THF-L-glutamate. ATP + Tetrahydrofolate + L-Glutamate <=> ADP + Orthophosphate + THF-L-glutamate (R00942, EC 6.3.2.17). Catalysed by dihydrofolate synthase / folylpolyglutamate synthase: folC.
  Folate => Tetrahydrofolate. Tetrahydrofolate + 2 NADP+ <=> Folate + 2 NADPH + 2 H+ (R00940, EC 1.5.1.3). Catalysed by dihydrofolate reductase: dhfrIII.
  Dihydrofolate <=> Folate. Dihydrofolate + NADP+ <=> Folate + NADPH + H+ (R02236, EC 1.5.1.3). Catalysed by dihydrofolate reductase: dhfrIII.
  4-Amino-5-hydroxymethyl-2-methylpyrimidine => 4-Amino-2-methyl-5-(phosphooxymethyl)pyrimidine. ATP + 4-Amino-5-hydroxymethyl-2-methylpyrimidine <=> ADP + 4-Amino-2-methyl-5-(phosphooxymethyl)pyrimidine (R03471, EC 2.7.1.49). Catalysed by hydroxymethylpyrimidine/phosphomethylpyrimidine kinase: thiD, THI_2937; hydroxymethylpyrimidine kinase / phosphomethylpyrimidine kinase / thiamine-phosphate diphosphorylase: THI_1602.
  5-(2-Hydroxyethyl)-4-methylthiazole => 4-Methyl-5-(2-phosphooxyethyl)thiazole. ATP + 5-(2-Hydroxyethyl)-4-methylthiazole <=> ADP + 4-Methyl-5-(2-phosphooxyethyl)thiazole (R04448, EC 2.7.1.50). Catalysed by hydroxyethylthiazole kinase: thiM (THI_2747).
  Enzyme N6-(dihydrolipoyl)lysine <=> Enzyme N6-(lipoyl)lysine. Enzyme N6-(dihydrolipoyl)lysine + NAD+ <=> Enzyme N6-(lipoyl)lysine + NADH + H+ (R07618, EC 1.8.1.4). Catalysed by dihydrolipoyl dehydrogenase: THI_0061, odhL (THI_1673), THI_2235, lpdA (THI_2678).
  L-Methionine => S-Adenosyl-L-methionine. Orthophosphate + Diphosphate + S-Adenosyl-L-methionine <=> ATP + L-Methionine + H2O (R00177, EC 2.5.1.6). Catalysed by S-adenosylmethionine synthetase: metK (THI_2573).
  Nicotinamide => Nicotinate. Nicotinamide + H2O <=> Nicotinate + Ammonia (R01268, EC 3.5.1.19). Catalysed by nicotinamidase/pyrazinamidase: THI_3043.
  Nicotinate => Nicotinate D-ribonucleotide. Nicotinate D-ribonucleotide + Diphosphate + ADP + Orthophosphate <=> Nicotinate + 5-Phospho-alpha-D-ribose 1-diphosphate + ATP + H2O + H+ (R01724, EC 6.3.4.21). Catalysed by nicotinate phosphoribosyltransferase: pncB (THI_0566).
  Cob(I)alamin => Cobamide coenzyme. ATP + Cob(I)alamin <=> Triphosphate + Cobamide coenzyme (R01492, EC 2.5.1.17). Catalysed by cob(I)alamin adenosyltransferase: THI_0802.
  3-(4-Hydroxyphenyl)pyruvate => Homogentisate. 3-(4-Hydroxyphenyl)pyruvate + Oxygen <=> Homogentisate + CO2 (R02521, EC 1.13.11.27). Catalysed by 4-hydroxyphenylpyruvate dioxygenase: lly (THI_1260).
  L-Cysteine => [Enzyme]-S-sulfanylcysteine. [Enzyme]-cysteine + L-Cysteine <=> [Enzyme]-S-sulfanylcysteine + L-Alanine (R07460, EC 2.8.1.7). Catalysed by cysteine desulfurase: iscS (THI_1340).
  7,8-Dihydrobiopterin => Tetrahydrobiopterin. Tetrahydrobiopterin + NADP+ <=> 7,8-Dihydrobiopterin + NADPH + H+ (R11765, EC 1.5.1.3). Catalysed by dihydrofolate reductase: dhfrIII.
  THF-polyglutamate <=> THF-polyglutamate. ATP + THF-polyglutamate(n) + L-Glutamate <=> ADP + Orthophosphate + THF-polyglutamate(n+1) (R04241, EC 6.3.2.17). Catalysed by dihydrofolate synthase / folylpolyglutamate synthase: folC.

Modules complete in this genome:
  Tetrahydrofolate biosynthesis, GTP => THF (M00126)
  Adenine ribonucleotide biosynthesis, IMP => ADP,ATP (M00049)
  Pyrimidine ribonucleotide biosynthesis, UMP => UDP/UTP,CDP/CTP (M00052)
  NAD biosynthesis, aspartate => quinolinate => NAD (M00115)
  Glutathione biosynthesis, glutamate => glutathione (M00118)
  Pantothenate biosynthesis, valine/L-aspartate => pantothenate (M00119)
  Coenzyme A biosynthesis, pantothenate => CoA (M00120)
  Heme biosynthesis, plants and bacteria, glutamate => heme (M00121)
  Biotin biosynthesis, pimeloyl-ACP/CoA => biotin (M00123)
  Lipoic acid biosynthesis, plants and bacteria, octanoyl-ACP => dihydrolipoyl-E2/H (M00881)
  Molybdenum cofactor biosynthesis, GTP => molybdenum cofactor (M00880)
